Cardiolipin Biosynthesis CL(i-13:0/a-25:0/a-13:0/a-17:0) (SMP0056581, PW057499)

Organism: Homo sapiens
Category: Disease

Description
Cardiolipin (CL) is an important component of the inner mitochondrial membrane where it constitutes about 20% of the total lipid composition. It is essential for the optimal function of numerous enzymes that are involved in mitochondrial energy metabolism. (Wikipedia) Cardiolipin biosynthesis occurs mainly in the mitochondria, but there also exists an alternative synthesis route for CDP-diacylglycerol that takes place in the endoplasmic reticulum. This second route may supplement this pathway. All membrane-localized enzymes are coloured dark green in the image. First, dihydroxyacetone phosphate (or glycerone phosphate) from glycolysis is used by the cytosolic enzyme glycerol-3-phosphate dehydrogenase [NAD(+)] to synthesize sn-glycerol 3-phosphate. Second, the mitochondrial outer membrane enzyme glycerol-3-phosphate acyltransferase esterifies an acyl-group to the sn-1 position of sn-glycerol 3-phosphate to form 1-acyl-sn-glycerol 3-phosphate (lysophosphatidic acid or LPA). Third, the enzyme 1-acyl-sn-glycerol-3-phosphate acyltransferase converts LPA into phosphatidic acid (PA or 1,2-diacyl-sn-glycerol 3-phosphate) by esterifying an acyl-group to the sn-2 position of the glycerol backbone. PA is then transferred to the inner mitochondrial membrane to continue cardiolipin synthesis. Fourth, magnesium-dependent phosphatidate cytidylyltransferase catalyzes the conversion of PA into CDP-diacylglycerol. Fifth, CDP-diacylglycerol--glycerol-3-phosphate 3-phosphatidyltransferase synthesizes phosphatidylglycerophosphate (PGP). Sixth, phosphatidylglycerophosphatase and protein-tyrosine phosphatase dephosphorylates PGP to form phosphatidylglycerol (PG). Last, cardiolipin synthase catalyzes the synthesis of cardiolipin by transferring a phosphatidyl group from a second CDP-diacylglycerol to PG. It requires a divalent metal cation cofactor. Newly synthesized cardiolipins undergo remodeling, a process carried out by the enzyme tafazzin. A mutated tafazzin gene disrupts this post-synthetic remodeling and causes Barth syndrome (BTHS), an X-linked human disease (PMID: 16973164). BTHS patients seem to lack acyl specificity and consequently, many potential cardiolipin species can exist (PMID: 16226238).

Reactions and transport
1. NADH + Dihydroxyacetone phosphate + Hydrogen Ion => NAD + Glycerol 3-phosphate; catalysed by Glycerol-3-phosphate dehydrogenase [NAD(+)], cytoplasmic (GPD1)
2. Isotridecanoyl-CoA + Glycerol 3-phosphate => Coenzyme A + LPA(i-13:0/0:0); catalysed by Glycerol-3-phosphate acyltransferase 1, mitochondrial (GPAM)
3. LPA(i-13:0/0:0) + Anteisopentacosanoyl-CoA => Coenzyme A + PA(i-13:0/a-25:0); catalysed by 1-acyl-sn-glycerol-3-phosphate acyltransferase epsilon (AGPAT5)
4. Cytidine triphosphate + PA(i-13:0/a-25:0) => CDP-DG(i-13:0/a-25:0) + Pyrophosphate; catalysed by Phosphatidate cytidylyltransferase 2 (CDS2); EC 2.7.7.41
5. CDP-DG(i-13:0/a-25:0) + Glycerol 3-phosphate => Cytidine monophosphate + PGP(i-13:0/a-25:0); catalysed by CDP-diacylglycerol--glycerol-3-phosphate 3-phosphatidyltransferase, mitochondrial (PGS1); EC 2.7.8.5
6. Water + PGP(i-13:0/a-25:0) => PG(i-13:0/a-25:0) + Phosphate; catalysed by Phosphatidylglycerophosphatase and protein-tyrosine phosphatase 1 (PTPMT1)
7. CDP-DG(a-13:0/a-17:0) + PG(i-13:0/a-25:0) => Cytidine monophosphate + CL(i-13:0/a-25:0/a-13:0/a-17:0); catalysed by Cardiolipin synthase (CRLS1)

Linked pathways
Glycolysis via Dihydroxyacetone phosphate

Proteins
Phosphatidate cytidylyltransferase 2 (CDS2, O95674); Cardiolipin synthase (CRLS1, Q9UJA2); CDP-diacylglycerol--glycerol-3-phosphate 3-phosphatidyltransferase, mitochondrial (PGS1, Q32NB8); Glycerol-3-phosphate acyltransferase 1, mitochondrial (GPAM, Q9HCL2); Glycerol-3-phosphate dehydrogenase [NAD(+)], cytoplasmic (GPD1, P21695); Phosphatidylglycerophosphatase and protein-tyrosine phosphatase 1 (PTPMT1, Q8WUK0); 1-acyl-sn-glycerol-3-phosphate acyltransferase epsilon (AGPAT5, Q9NUQ2)

Metabolites
Anteisopentacosanoyl-CoA; CDP-DG(a-13:0/a-17:0); CDP-DG(i-13:0/a-25:0); CL(i-13:0/a-25:0/a-13:0/a-17:0); Coenzyme A; Cytidine monophosphate; Cytidine triphosphate; Dihydroxyacetone phosphate; Glycerol 3-phosphate; Hydrogen Ion; Isotridecanoyl-CoA; LPA(i-13:0/0:0); NAD; NADH; PA(i-13:0/a-25:0); PG(i-13:0/a-25:0); PGP(i-13:0/a-25:0); Phosphate; Pyrophosphate; Water

References
PMID 16678169, PMID 21173190, PMID 22409430, PMID 18238778, PMID 16460752, PMID 24549054, PMID 7772607, PMID 14702039, PMID 17974005